Organism: Homo sapiens
Category: Metabolic

Description
A triglyceride (TG, triacylglycerol, TAG, or triacylglyceride) is an ester derived from glycerol and three fatty acids. Triglycerides are the main constituents of body fat in humans and other animals, as well as vegetable fat. They are also present in the blood to enable the bidirectional transference of adipose fat and blood glucose from the liver, and are a major component of human skin oils. (Wikipedia) De novo biosynthesis of triglycerides is also known as the phosphatidic acid pathway, and it is mainly associated with the liver and adipose tissue. All membrane-localized enzymes are coloured dark green in the image. First, dihydroxyacetone phosphate (or glycerone phosphate) from glycolysis is used by the cytosolic enzyme glycerol-3-phosphate dehydrogenase [NAD(+)] to synthesize sn-glycerol 3-phosphate. Second, the mitochondrial outer membrane enzyme glycerol-3-phosphate acyltransferase esterifies an acyl-group to the sn-1 position of sn-glycerol 3-phosphate to form 1-acyl-sn-glycerol 3-phosphate (lysophosphatidic acid or LPA). The next three steps are localized to the endoplasmic reticulum membrane. The enzyme 1-acyl-sn-glycerol-3-phosphate acyltransferase converts LPA into phosphatidic acid (1,2-diacyl-sn-glycerol 3-phosphate) by esterifying an acyl-group to the sn-2 position of the glycerol backbone. Next, magnesium-dependent phosphatidate phosphatase catalyzes the conversion of phosphatidic acid into diacylglycerol. Last, the enzyme diacylglycerol O-acyltransferase synthesizes triacylglycerol from diacylglycerol and a fatty acyl-CoA.

Reactions
1. NADH + Dihydroxyacetone phosphate + Hydrogen Ion => NAD + Glycerol 3-phosphate; enzyme: Glycerol-3-phosphate dehydrogenase [NAD(+)], cytoplasmic (GPD1)
2. Docosanoyl-CoA + Glycerol 3-phosphate => Coenzyme A + LPA(22:0/0:0); enzyme: Glycerol-3-phosphate acyltransferase 1, mitochondrial (GPAM)
3. Isotetracosanoyl-CoA + LPA(22:0/0:0) => Coenzyme A + PA(22:0/i-24:0); enzyme: 1-acyl-sn-glycerol-3-phosphate acyltransferase alpha (AGPAT1)
4. Water + PA(22:0/i-24:0) => DG(22:0/i-24:0/0:0) + Phosphate; enzyme: Phosphatidate phosphatase LPIN1 (LPIN1)
5. DG(22:0/i-24:0/0:0) + Heneicosanoyl-CoA => Coenzyme A + TG(22:0/i-24:0/21:0); enzyme: Diacylglycerol O-acyltransferase 1 (DGAT1)

Linked pathways
Glycolysis via Dihydroxyacetone phosphate

Proteins
Glycerol-3-phosphate acyltransferase 1, mitochondrial (GPAM, Q9HCL2); Glycerol-3-phosphate dehydrogenase [NAD(+)], cytoplasmic (GPD1, P21695); 1-acyl-sn-glycerol-3-phosphate acyltransferase alpha (AGPAT1, Q99943); Diacylglycerol O-acyltransferase 1 (DGAT1, O75907); Phosphatidate phosphatase LPIN1 (LPIN1, Q14693)

Metabolites
Coenzyme A; DG(22:0/i-24:0/0:0); Dihydroxyacetone phosphate; Docosanoyl-CoA; Glycerol 3-phosphate; Heneicosanoyl-CoA; Hydrogen Ion; Isotetracosanoyl-CoA; LPA(22:0/0:0); NAD; NADH; PA(22:0/i-24:0); Phosphate; TG(22:0/i-24:0/21:0); Water

References
PMID 18238778, PMID 21873652, PMID 16214399, PMID 8944226, PMID 24549054, PMID 7772607, PMID 14702039, PMID 17974005

Pathway: De Novo Triacylglycerol Biosynthesis TG(22:0/i-24:0/21:0) (SMP0036808, PW037710)